A KEGG organism pathway
Organism: Burkholderia multivorans ATCC BAA-247 (Prokaryotes > Bacteria > Betaproteobacteria > Burkholderia)
The steps and any description are KEGG's general ones. This genome's genes are matched to them by orthology.

Reactions:
  L-Tyrosine => L-Tyrosyl-tRNA(Tyr). ATP + L-Tyrosine + tRNA(Tyr) <=> AMP + Diphosphate + L-Tyrosyl-tRNA(Tyr) (R02918, EC 6.1.1.1). Catalysed by tyrosyl-tRNA synthetase: tyrS (NP80_718).
  L-Alanine => L-Alanyl-tRNA. ATP + L-Alanine + tRNA(Ala) <=> AMP + Diphosphate + L-Alanyl-tRNA (R03038, EC 6.1.1.7). Catalysed by alanyl-tRNA synthetase: alaS (NP80_1490).
  L-Arginine => L-Arginyl-tRNA(Arg). ATP + L-Arginine + tRNA(Arg) <=> AMP + Diphosphate + L-Arginyl-tRNA(Arg) (R03646, EC 6.1.1.19). Catalysed by arginyl-tRNA synthetase: argS (NP80_3037).
  L-Asparaginyl-tRNA(Asn) => L-Aspartyl-tRNA(Asn). L-Asparaginyl-tRNA(Asn) + L-Glutamate + Orthophosphate + ADP <=> L-Aspartyl-tRNA(Asn) + L-Glutamine + ATP + H2O (R04212, EC 6.3.5.6). Catalysed by aspartyl-tRNA(Asn)/glutamyl-tRNA(Gln) amidotransferase subunit A: gatA (NP80_31), NP80_1119, NP80_5243, NP80_4526, NP80_1449; aspartyl-tRNA(Asn)/glutamyl-tRNA(Gln) amidotransferase subunit B: gatB (NP80_30); aspartyl-tRNA(Asn)/glutamyl-tRNA(Gln) amidotransferase subunit C: gatC (NP80_32).
  L-Cysteine => L-Cysteinyl-tRNA(Cys). ATP + L-Cysteine + tRNA(Cys) <=> AMP + Diphosphate + L-Cysteinyl-tRNA(Cys) (R03650, EC 6.1.1.16). Catalysed by cysteinyl-tRNA synthetase: cysS (NP80_2140).
  L-Glutamine => Glutaminyl-tRNA. ATP + L-Glutamine + tRNA(Gln) <=> AMP + Diphosphate + Glutaminyl-tRNA (R03652, EC 6.1.1.18). Catalysed by glutaminyl-tRNA synthetase: glnS (NP80_1486).
  Glutaminyl-tRNA => L-Glutamyl-tRNA(Gln). Glutaminyl-tRNA + L-Glutamate + Orthophosphate + ADP <=> L-Glutamyl-tRNA(Gln) + L-Glutamine + ATP + H2O (R03905, EC 6.3.5.7). Catalysed by aspartyl-tRNA(Asn)/glutamyl-tRNA(Gln) amidotransferase subunit A: gatA, NP80_1119, NP80_5243, NP80_4526, NP80_1449; aspartyl-tRNA(Asn)/glutamyl-tRNA(Gln) amidotransferase subunit B: gatB; aspartyl-tRNA(Asn)/glutamyl-tRNA(Gln) amidotransferase subunit C: gatC.
  Glycine => Glycyl-tRNA(Gly). ATP + Glycine + tRNA(Gly) <=> AMP + Diphosphate + Glycyl-tRNA(Gly) (R03654, EC 6.1.1.14). Catalysed by glycyl-tRNA synthetase alpha chain: glyQ (NP80_2835); glycyl-tRNA synthetase beta chain: glyS (NP80_2836).
  L-Histidine => L-Histidyl-tRNA(His). ATP + L-Histidine + tRNA(His) <=> AMP + Diphosphate + L-Histidyl-tRNA(His) (R03655, EC 6.1.1.21). Catalysed by histidyl-tRNA synthetase: hisS (NP80_1871).
  L-Isoleucine => L-Isoleucyl-tRNA(Ile). ATP + L-Isoleucine + tRNA(Ile) <=> AMP + Diphosphate + L-Isoleucyl-tRNA(Ile) (R03656, EC 6.1.1.5). Catalysed by isoleucyl-tRNA synthetase: ileS (NP80_2656).
  L-Leucine => L-Leucyl-tRNA. ATP + L-Leucine + tRNA(Leu) <=> AMP + Diphosphate + L-Leucyl-tRNA (R03657, EC 6.1.1.4). Catalysed by leucyl-tRNA synthetase: leuS (NP80_687).
  L-Lysine => L-Lysyl-tRNA. ATP + L-Lysine + tRNA(Lys) <=> AMP + Diphosphate + L-Lysyl-tRNA (R03658, EC 6.1.1.6). Catalysed by lysyl-tRNA synthetase, class II: lysS (NP80_2236).
  L-Methionine => L-Methionyl-tRNA. ATP + L-Methionine + tRNA(Met) <=> AMP + Diphosphate + L-Methionyl-tRNA (R03659, EC 6.1.1.10). Catalysed by methionyl-tRNA synthetase: metG (NP80_2581).
  L-Methionyl-tRNA + 10-Formyltetrahydrofolate <=> Tetrahydrofolate + N-Formylmethionyl-tRNA (R03940, EC 2.1.2.9). Catalysed by methionyl-tRNA formyltransferase: NP80_1921, fmt (NP80_50).
  L-Phenylalanine => L-Phenylalanyl-tRNA(Phe). ATP + L-Phenylalanine + tRNA(Phe) <=> AMP + Diphosphate + L-Phenylalanyl-tRNA(Phe) (R03660, EC 6.1.1.20). Catalysed by phenylalanyl-tRNA synthetase alpha chain: pheS (NP80_1559); phenylalanyl-tRNA synthetase beta chain: pheT (NP80_1560).
  L-Proline => L-Prolyl-tRNA(Pro). ATP + L-Proline + tRNA(Pro) <=> AMP + Diphosphate + L-Prolyl-tRNA(Pro) (R03661, EC 6.1.1.15). Catalysed by prolyl-tRNA synthetase: proS (NP80_626).
  L-Serine => L-Seryl-tRNA(Ser). ATP + L-Serine + tRNA(Ser) <=> AMP + Diphosphate + L-Seryl-tRNA(Ser) (R03662, EC 6.1.1.11). Catalysed by seryl-tRNA synthetase: serS (NP80_1067).
  L-Threonine => L-Threonyl-tRNA(Thr). ATP + L-Threonine + tRNA(Thr) <=> AMP + Diphosphate + L-Threonyl-tRNA(Thr) (R03663, EC 6.1.1.3). Catalysed by threonyl-tRNA synthetase: thrS (NP80_1555).
  L-Tryptophan => L-Tryptophanyl-tRNA(Trp). ATP + L-Tryptophan + tRNA(Trp) <=> AMP + Diphosphate + L-Tryptophanyl-tRNA(Trp) (R03664, EC 6.1.1.2). Catalysed by tryptophanyl-tRNA synthetase: trpS (NP80_2215).
  L-Valine => L-Valyl-tRNA(Val). ATP + L-Valine + tRNA(Val) <=> AMP + Diphosphate + L-Valyl-tRNA(Val) (R03665, EC 6.1.1.9). Catalysed by valyl-tRNA synthetase: valS (NP80_1522).
  L-Aspartate => L-Aspartyl-tRNA(Asp). tRNA(Asp) + L-Aspartate + ATP <=> L-Aspartyl-tRNA(Asp) + Diphosphate + AMP (R05577, EC 6.1.1.12). Catalysed by aspartyl-tRNA synthetase: aspS (NP80_2859).
  L-Glutamate => L-Glutamyl-tRNA(Glu). tRNA(Glu) + L-Glutamate + ATP <=> L-Glutamyl-tRNA(Glu) + Diphosphate + AMP (R05578, EC 6.1.1.17). Catalysed by glutamyl-tRNA synthetase: gltX (NP80_2122).
  L-Serine => L-Seryl-tRNA(Sec). ATP + L-Serine + tRNA(Sec) <=> AMP + Diphosphate + L-Seryl-tRNA(Sec) (R08218, EC 6.1.1.11). Catalysed by seryl-tRNA synthetase: serS.
  L-Seryl-tRNA(Sec) => L-Selenocysteinyl-tRNA(Sec). L-Seryl-tRNA(Sec) + Selenophosphoric acid <=> L-Selenocysteinyl-tRNA(Sec) + Orthophosphate (R08219, EC 2.9.1.1). Catalysed by L-seryl-tRNA(Ser) seleniumtransferase: selA (NP80_3974).

Other genes on the map:
  NP80_2121: tRNA-Ala [K14218]
  NP80_333: tRNA-Ala [K14218]
  NP80_2336: tRNA-Ala [K14218]
  NP80_5401: tRNA-Ala [K14218]
  NP80_369: tRNA-Ala [K14218]
  NP80_580: tRNA-Ala [K14218]
  NP80_5117: tRNA-Ala [K14218]
  NP80_1427: tRNA-Arg [K14219]
  NP80_1091: tRNA-Arg [K14219]
  NP80_1093: tRNA-Arg [K14219]
  NP80_1092: tRNA-Arg [K14219]
  NP80_2529: tRNA-Arg [K14219]
  NP80_276: tRNA-Arg [K14219]
  NP80_1200: tRNA-Asn [K14220]
  NP80_1201: tRNA-Asn [K14220]
  NP80_1983: tRNA-Asp [K14221]
  NP80_2115: tRNA-Asp [K14221]
  NP80_2119: tRNA-Asp [K14221]
  NP80_2117: tRNA-Asp [K14221]
  NP80_1251: tRNA-Cys [K14222]
  NP80_2918: tRNA-Gln [K14223]
  NP80_2116: tRNA-Glu [K14224]
  NP80_2120: tRNA-Glu [K14224]
  NP80_2118: tRNA-Glu [K14224]
  NP80_1248: tRNA-Gly [K14225]
  NP80_1250: tRNA-Gly [K14225]
  NP80_1249: tRNA-Gly [K14225]
  NP80_1002: tRNA-Gly [K14225]
  NP80_374: tRNA-Gly [K14225]
  NP80_1672: tRNA-His [K14226]
  NP80_2337: tRNA-Ile [K14227]
  NP80_5118: tRNA-Ile [K14227]
  NP80_5400: tRNA-Ile [K14227]
  NP80_579: tRNA-Ile [K14227]
  NP80_368: tRNA-Ile [K14227]
  NP80_2622: tRNA-Leu [K14228]
  NP80_2371: tRNA-Leu [K14228]
  NP80_1998: tRNA-Leu [K14228]
  NP80_1623: tRNA-Leu [K14228]
  NP80_1647: tRNA-Leu [K14228]
  NP80_1625: tRNA-Leu [K14228]
  NP80_4900: tRNA-Leu [K14228]
  NP80_59: tRNA-Lys [K14229]
  NP80_809: tRNA-Lys [K14229]
  NP80_2791: tRNA-Met [K14230]
  NP80_1660: tRNA-Met [K14230]
  NP80_2263: tRNA-Met [K14230]
  NP80_3855: tRNA-Met [K14230]
  NP80_43: tRNA-Phe [K14231]
  NP80_617: tRNA-Pro [K14232]
  NP80_1564: tRNA-Pro [K14232]
  NP80_1416: tRNA-Pro [K14232]
  NP80_1068: tRNA-Ser [K14233]
  NP80_2304: tRNA-Ser [K14233]
  NP80_2135: tRNA-Ser [K14233]
  NP80_1083: tRNA-Ser [K14233]
  NP80_375: tRNA-Thr [K14234]
  NP80_491: tRNA-Thr [K14234]
  NP80_1110: tRNA-Thr [K14234]
  NP80_377: tRNA-Trp [K14235]
  NP80_373: tRNA-Tyr [K14236]
  NP80_1554: tRNA-Val [K14237]
  NP80_153: tRNA-Val [K14237]
  NP80_2281: tRNA-Val [K14237]
  NP80_1984: tRNA-Val [K14237]

This pathway is Aminoacyl-tRNA biosynthesis - Burkholderia multivorans ATCC BAA-247.
KEGG pathway bmul00970
Class: Genetic Information Processing > Translation
